Pathway: Degradation of flavonoids - Bifidobacterium animalis subsp. lactis CNCM I-2494
KEGG pathway bnm00946
Organism: Bifidobacterium animalis subsp. lactis CNCM I-2494 (Prokaryotes > Bacteria > Actinomycetota > Bifidobacterium)
Derived from the reference map by orthology, which does not show that the pathway is active here.
Only part of this genome's gene assignments is listed here.
Class: Metabolism > Biosynthesis of other secondary metabolites

## Reactions
* Daidzin => Daidzein. Daidzin + H2O <=> Daidzein + beta-D-Glucose (R13051, EC 3.2.1.21). Catalysed by beta-glucosidase: BALAC2494_01073, BALAC2494_01188; beta-glucosidase: BALAC2494_01677.
* Genistin => Genistein. Genistin + H2O <=> Genistein + beta-D-Glucose (R13052, EC 3.2.1.21). Catalysed by beta-glucosidase: BALAC2494_01073, BALAC2494_01188; beta-glucosidase: BALAC2494_01677.
* Isoquercitrin => Quercetin. Isoquercitrin + H2O <=> Quercetin + beta-D-Glucose (R13065, EC 3.2.1.21). Catalysed by beta-glucosidase: BALAC2494_01073, BALAC2494_01188; beta-glucosidase: BALAC2494_01677.
* Naringenin 7-O-beta-D-glucoside => Naringenin. Naringenin 7-O-beta-D-glucoside + H2O <=> Naringenin + beta-D-Glucose (R13081, EC 3.2.1.21). Catalysed by beta-glucosidase: BALAC2494_01073, BALAC2494_01188; beta-glucosidase: BALAC2494_01677.
